lane122s000530_shovill (franciscozorrilla/soil_auxo): Transport, Outer Membrane
Organism: an organism or community that the file does not name
7 reactions and 1 gene.
The model file names no subsystems; reactions are grouped by the subsystem or pathway that their identifiers have in BiGG, VMH, KEGG or MetaCyc, so a group may be only a fragment of its pathway.

- 2-Oxobutanoate [extracellular space] ⇌ 2-Oxobutanoate [periplasm]. 2-oxobutanoate transport via diffusion (extracellular to periplasm), encoded by contig00004_138. MetaNetX MNXR94814.
- 3-Methylbutanoic acid [extracellular space] ⇌ 3-Methylbutanoic acid [periplasm]. 3-methylbutanoic acid transport via diffusion (extracellular to periplasm), encoded by contig00004_138. MetaNetX MNXR94918.
- Benzoate [extracellular space] ⇌ Benzoate [periplasm]. Benzoate transport via diffusion (extracellular to periplasm), encoded by contig00004_138. Rhea 32811, 32812; MetaNetX MNXR96370.
- Carbon monoxide [extracellular space] ⇌ Carbon monoxide [periplasm]. Co transport via diffusion (extracellular to periplasm), spontaneous (no gene). MetaNetX MNXR96863.
- Guanine [extracellular space] ⇌ Guanine [periplasm]. Guanine transport via diffusion (extracellular to periplasm), encoded by contig00004_138. MetaNetX MNXR100465.
- Oxalate [extracellular space] ⇌ Oxalate [periplasm]. Oxalate:Formate antiporter (extracellular to periplasm), encoded by contig00004_138. MetaNetX MNXR102238.
- H+ [periplasm] + Salmochelin-S4-Fe-III [extracellular space] → H+ [cytosol] + Salmochelin-S4-Fe-III [periplasm]. Salmochelin S4 Fe III transport via ton system extracellular, no gene assigned. MetaNetX MNXR104258.